AGORA2 Clostridium perfringens C str JGS1495: Glycine, serine, alanine, and threonine metabolism
Organism: Clostridium perfringens C str JGS1495
14 reactions and 25 genes.

1. aspartate-semialdehyde dehydrogenase, EC 1.2.1.11
   L-Aspartate 4-semialdehyde + Nicotinamide adenine dinucleotide phosphate + hydrogenphosphate ⇌ 4-Phospho-L-aspartate + proton + Nicotinamide adenine dinucleotide phosphate - reduced  (cytosol)
   Genes: (CPC_RS08400 or WP_003451663.1) or (WP_003451663.1 or CPC_RS08400)

2. aspartate kinase, EC 2.7.2.4
   L-aspartate + ATP ⇌ 4-Phospho-L-aspartate + ADP  (cytosol)
   Genes: CPC_RS03205

3. Choline sulfate sulfohydrolase, EC 3.1.6.6
   Choline sulfate + Water → Choline + proton + sulfate  (cytosol)
   Genes: CPC_RS05260

4. choline dehydrogenase, EC 1.1.1.-, 1.1.1.1
   Choline + Nicotinamide adenine dinucleotide → betaine aldehyde + proton + Nicotinamide adenine dinucleotide - reduced  (cytosol)
   Genes: WP_003450106.1 or WP_003448535.1 or CPC_RS04440 or WP_003453963.1 or WP_003474541.1 or CPC_RS06275

5. glycine cleavage complex, EC 2.1.2.10
   S-Aminomethyldihydrolipoylprotein + 5,6,7,8-Tetrahydrofolate → Dihydrolipolprotein + 5,10-Methylenetetrahydrofolate + Ammonium  (cytosol)
   Genes: WP_003457075.1 or CPC_RS12725

6. 3-Phospho-D-glycerateNAD+ 2-oxidoreductase, EC 1.1.1.95
   3-Phospho-D-glycerate + Nicotinamide adenine dinucleotide ⇌ 3-phosphonatooxypyruvate(3-) + proton + Nicotinamide adenine dinucleotide - reduced  (cytosol)
   Genes: CPC_RS06995

7. Phosphoserine Transaminase, EC 2.6.1.52
   3-phosphonatooxypyruvate(3-) + L-glutamate → 2-Oxoglutarate + O-Phospho-L-serine  (cytosol)

8. Phosphoserine Phosphatase (L-Serine), EC 3.1.3.3
   Water + O-Phospho-L-serine → hydrogenphosphate + L-serine  (cytosol)
   Genes: CPC_RS01135 or CPC_RS07635 or CPC_RS05380 or CPC_RS13885 or CPC_RS05340 or WP_004455878.1

9. L-Serine hydro-lyase (adding homocysteine)
   Hydrogen sulfide + L-serine → L-cysteine + Water  (cytosol)
   Genes: CPC_RS11740

10. glycine hydroxymethyltransferase
   L-serine + 5,6,7,8-Tetrahydrofolate → Glycine + Water + 5,10-Methylenetetrahydrofolate  (cytosol)
   Genes: CPC_RS08280 or WP_003451218.1

11. Glycine N-Methyltransferase, EC 2.1.1.156, 2.1.1.162, 2.1.1.20
   S-Adenosyl-L-methionine + Glycine → S-Adenosyl-L-homocysteine + proton + Sarcosine  (cytosol)

12. sarcosine oxidase, EC 1.5.3.1
   Water + O2 + Sarcosine → formaldehyde + Glycine + Hydrogen peroxide  (cytosol)
   Genes: CPC_RS10900 and unknown gene

13. serine-pyruvate aminotransferase, EC 2.6.1.51
   Pyruvate + L-serine ⇌ L-alanine + 3-hydroxypyruvate  (cytosol)
   Genes: unknown gene and CPC_RS06990

14. L-Threonine Deaminase, EC 4.3.1.19
   L-threonine → 2-Oxobutanoate + Ammonium  (cytosol)
   Genes: CPC_RS11555

Genes: CPC_RS08400, WP_003451663.1, CPC_RS03205, WP_003450106.1, WP_003448535.1, CPC_RS04440, WP_003453963.1, WP_003474541.1, CPC_RS06275, CPC_RS05260, CPC_RS11740, WP_003457075.1, CPC_RS12725, CPC_RS08280, WP_003451218.1, CPC_RS06995, CPC_RS01135, CPC_RS07635, CPC_RS05380, CPC_RS13885, CPC_RS05340, WP_004455878.1, CPC_RS10900, CPC_RS06990, CPC_RS11555